One subsystem of AGORA2 Salmonella enterica subsp enterica serovar Typhimurium str STm12, a genome-scale metabolic model of Salmonella enterica subsp enterica serovar Typhimurium str STm12, version 2.01: 9 reactions and 10 genes.

1. Ferrochelatase, Cytosol
   Fe2+ + Protoporphyrin => 2 H+ + Protoheme  (cytosol)
   Genes: B580_RS33260

2. Heme O synthase, EC 2.5.1.-
   Farnesyl diphosphate + H2O + Protoheme => Heme O + Diphosphate  (cytosol)
   Genes: B580_RS33505

3. glutamate-1-semialdehyde aminotransferase, EC 5.4.3.8
   L-Glutamate 1-semialdehyde <=> 5-Amino-4-oxopentanoate  (cytosol)
   Genes: B580_RS42235

4. Porphobilinogen Synthase, EC 4.2.1.24
   2 5-Amino-4-oxopentanoate => 2 H2O + H+ + Porphobilinogen  (cytosol)
   Genes: B580_RS33845

5. Hydroxymethylbilane Synthase, EC 2.5.1.61, 4.3.1.8
   H2O + 4 Porphobilinogen => Hydroxymethylbilane + 4 Ammonium  (cytosol)
   Genes: B580_RS35725

6. Uroporphyrinogen-Iii Synthase, EC 4.2.1.75
   Hydroxymethylbilane => H2O + Uroporphyrinogen III  (cytosol)
   Genes: B580_RS35720 or (B580_RS33855 or WP_000107071.1)

7. Uroporphyrinogen Decarboxylase (Uroporphyrinogen Iii), EC 4.1.1.37
   4 H+ + Uroporphyrinogen III => 4 CO2 + Coproporphyrinogen III  (cytosol)
   Genes: B580_RS29010

8. Coproporphyrinogen Oxidase (O2 Required), EC 1.3.3.3
   Coproporphyrinogen III + 2 H+ + O2 => 2 CO2 + 2 H2O + Protoporphyrinogen IX  (cytosol)
   Genes: B580_RS39415

9. uroporphyrinogen decarboxylase (uroporphyrinogen I), EC 4.1.1.37
   UroporphyrinogenI + 4 H+ => 4 CO2 + Coproporphyrinogen I  (cytosol)
   Genes: B580_RS29010

Subsystem: Heme synthesis